A KEGG organism pathway
Organism: Neorickettsia findlayensis (Prokaryotes > Bacteria > Alphaproteobacteria > Neorickettsia)
Projected from a reference pathway through KEGG orthologs, so not all of it need apply to this organism.

## Reaction sequence 1
1) Oxaloacetate + Acetyl-CoA => Citrate. Citrate + CoA <=> Acetyl-CoA + H2O + Oxaloacetate (R00351, EC 2.3.3.1). Catalysed by citrate synthase: gltA (GP480_02970).
2) Citrate => Isocitrate. Citrate <=> cis-Aconitate + H2O (R01325, EC 4.2.1.3). Catalysed by aconitate hydratase A / 2-methylisocitrate dehydratase: acnA (GP480_02425). Then: Isocitrate <=> cis-Aconitate + H2O (R01900, EC 4.2.1.3). Catalysed by aconitate hydratase A / 2-methylisocitrate dehydratase: acnA. Alternatively: Citrate <=> Isocitrate (R01324, EC 4.2.1.3). Catalysed by aconitate hydratase A / 2-methylisocitrate dehydratase: acnA.
3) Isocitrate => 2-Oxoglutarate. Isocitrate + NADP+ <=> Oxalosuccinate + NADPH + H+ (R01899, EC 1.1.1.42). Catalysed by isocitrate dehydrogenase: icd (GP480_00645). Then: Oxalosuccinate <=> 2-Oxoglutarate + CO2 (R00268, EC 1.1.1.42). Catalysed by isocitrate dehydrogenase: icd. Alternatively: Isocitrate + NADP+ <=> 2-Oxoglutarate + CO2 + NADPH + H+ (R00267, EC 1.1.1.42). Catalysed by isocitrate dehydrogenase: icd.

## Further reactions
- N-Acetyl-L-glutamate 5-semialdehyde => N-Acetylornithine. N-Acetylornithine + 2-Oxoglutarate <=> N-Acetyl-L-glutamate 5-semialdehyde + L-Glutamate (R02283, EC 2.6.1.11). Catalysed by acetylornithine/N-succinyldiaminopimelate aminotransferase: GP480_03450.
- 4-Phospho-L-aspartate => L-Aspartate 4-semialdehyde. L-Aspartate 4-semialdehyde + Orthophosphate + NADP+ <=> 4-Phospho-L-aspartate + NADPH + H+ (R02291, EC 1.2.1.11). Catalysed by aspartate-semialdehyde dehydrogenase: GP480_01015.
- Links 2-Oxoglutarate + L-Phenylalanine and L-Glutamate + Phenylpyruvate. L-Phenylalanine + 2-Oxoglutarate <=> Phenylpyruvate + L-Glutamate (R00694, EC 2.6.1.1). Catalysed by aspartate aminotransferase: GP480_03085.
- Links 2-Oxoglutarate + L-Tyrosine and L-Glutamate + 3-(4-Hydroxyphenyl)pyruvate. L-Tyrosine + 2-Oxoglutarate <=> 3-(4-Hydroxyphenyl)pyruvate + L-Glutamate (R00734, EC 2.6.1.1). Catalysed by aspartate aminotransferase: GP480_03085.
- 2-Oxoglutarate => Succinyl-CoA. 2-Oxoglutarate + CoA + NAD+ <=> Succinyl-CoA + CO2 + NADH + H+ (R08549, EC 1.2.1.105). Catalysed by 2-oxoglutarate dehydrogenase E1 component: GP480_02350; dihydrolipoyl dehydrogenase: lpdA (GP480_01840), lpdA (GP480_02710); 2-oxoglutarate dehydrogenase E2 component (dihydrolipoamide succinyltransferase): odhB (GP480_02235).
- 2-Oxoadipate => Glutaryl-CoA. 2-Oxoadipate + CoA + NAD+ <=> Glutaryl-CoA + CO2 + NADH + H+ (R01933, EC 1.2.1.-). Catalysed by dihydrolipoyl dehydrogenase: lpdA; 2-oxoglutarate dehydrogenase E2 component (dihydrolipoamide succinyltransferase): odhB.
- Pyruvate => Acetyl-CoA. Pyruvate + CoA + NAD+ <=> Acetyl-CoA + CO2 + NADH + H+ (R00209, EC 1.2.1.104). Catalysed by pyruvate dehydrogenase E1 component subunit alpha: pdhA (GP480_03250); pyruvate dehydrogenase E1 component subunit beta: GP480_03035; dihydrolipoyl dehydrogenase: lpdA; pyruvate dehydrogenase E2 component (dihydrolipoyllysine-residue acetyltransferase): GP480_03865.
- 3-Methyl-2-oxobutanoic acid => 2-Methylpropanoyl-CoA. 3-Methyl-2-oxobutanoic acid + CoA + NAD+ <=> 2-Methylpropanoyl-CoA + CO2 + NADH + H+ (R01210, EC 1.2.1.25). Catalysed by dihydrolipoyl dehydrogenase: lpdA.
- (S)-3-Methyl-2-oxopentanoic acid => (S)-2-Methylbutanoyl-CoA. (S)-3-Methyl-2-oxopentanoic acid + CoA + NAD+ <=> (S)-2-Methylbutanoyl-CoA + CO2 + NADH + H+ (R03171, EC 1.2.1.25). Catalysed by dihydrolipoyl dehydrogenase: lpdA.
- Oxaloacetate <=> L-Aspartate. L-Aspartate + 2-Oxoglutarate <=> Oxaloacetate + L-Glutamate (R00355, EC 2.6.1.1). Catalysed by aspartate aminotransferase: GP480_03085.
- 4-Methyl-2-oxopentanoate => 3-Methylbutanoyl-CoA. 4-Methyl-2-oxopentanoate + CoA + NAD+ <=> 3-Methylbutanoyl-CoA + CO2 + NADH + H+ (R01651, EC 1.2.1.25). Catalysed by dihydrolipoyl dehydrogenase: lpdA.

This pathway is 2-Oxocarboxylic acid metabolism - Neorickettsia findlayensis.
KEGG pathway nef01210
Class: Pathway map

## Modules complete in this genome
- Citrate cycle, first carbon oxidation, oxaloacetate => 2-oxoglutarate (M00010)
- Pyruvate oxidation, pyruvate => acetyl-CoA (M00307)
